Streptomycin biosynthesis in Methylorubrum populi BJ001
Subsystem of KBase model GCF_000019945.1, a genome-scale metabolic model of Methylorubrum populi BJ001. It holds 6 reactions and 9 genes.
The model file names no subsystems; reactions are grouped by the subsystem or pathway that their identifiers have in BiGG, VMH, KEGG or MetaCyc, so a group may be only a fragment of its pathway.

- Glucose-1-phosphate + TTP <=> PPi + dTDPglucose in the cytosol. dTTP:alpha-D-glucose-1-phosphate thymidylyltransferase (EC 2.7.7.24), encoded by rfbA [MPOP_RS21025] and rfbA [MPOP_RS11745].
- dTDPglucose => H2O + dTDP-4-oxo-6-deoxy-D-glucose in the cytosol. dTDPglucose 4,6-hydro-lyase (EC 4.2.1.46), encoded by MPOP_RS22795 and rfbB [MPOP_RS11735] and rfbB [MPOP_RS21015].
- dTDP-4-oxo-6-deoxy-D-glucose <=> dTDP-4-oxo-L-rhamnose in the cytosol. dTDP-4-dehydro-6-deoxy-D-glucose 3,5-epimerase (EC 5.1.3.13), encoded by rfbC [MPOP_RS11730] and MPOP_RS03890.
- NADP + dTDP-rhamnose <=> NADPH + H+ + dTDP-4-oxo-L-rhamnose in the cytosol. dTDP-6-deoxy-L-mannose:NADP+ 4-oxidoreductase (EC 1.1.1.133), encoded by rfbD [MPOP_RS11740] and rfbD [MPOP_RS21020].
- H2O + Inositol 3-phosphate => Phosphate + L-Inositol in the cytosol. 1D-myo-Inositol 3-phosphate phosphohydrolase (EC 3.1.3.25), encoded by MPOP_RS02875 and MPOP_RS04130.
- ATP + D-Glucose <=> ADP + H+ + D-glucose-6-phosphate in the cytosol. ATP:D-glucose 6-phosphotransferase (EC 2.7.1.1, 2.7.1.2), encoded by MPOP_RS24280.

Genes: rfbC, MPOP_RS03890, MPOP_RS22795, rfbB, rfbA, MPOP_RS02875, MPOP_RS04130, MPOP_RS24280, rfbD